Cardiolipin Biosynthesis CL(20:4(5Z,8Z,11Z,14Z)/16:0/22:5(7Z,10Z,13Z,16Z,19Z)/20:3(11Z,14Z,17Z)) (SMP0312882)

Organism: Mus musculus
Category: Metabolite Pathway / Metabolic

Summary
Cardiolipin (CL) is an important component of the inner mitochondrial membrane where it constitutes about 20% of the total lipid composition. It is essential for the optimal function of numerous enzymes that are involved in mitochondrial energy metabolism (Wikipedia). Cardiolipin biosynthesis occurs mainly in the mitochondria, but there also exists an alternative synthesis route for CDP-diacylglycerol that takes place in the endoplasmic reticulum. This second route may supplement this pathway. All membrane-localized enzymes are coloured dark green in the image. First, dihydroxyacetone phosphate (or glycerone phosphate) from glycolysis is used by the cytosolic enzyme glycerol-3-phosphate dehydrogenase [NAD(+)] to synthesize sn-glycerol 3-phosphate. Second, the mitochondrial outer membrane enzyme glycerol-3-phosphate acyltransferase esterifies an acyl-group to the sn-1 position of sn-glycerol 3-phosphate to form 1-acyl-sn-glycerol 3-phosphate (lysophosphatidic acid or LPA). Third, the enzyme 1-acyl-sn-glycerol-3-phosphate acyltransferase converts LPA into phosphatidic acid (PA or 1,2-diacyl-sn-glycerol 3-phosphate) by esterifying an acyl-group to the sn-2 position of the glycerol backbone. PA is then transferred to the inner mitochondrial membrane to continue cardiolipin synthesis. Fourth, magnesium-dependent phosphatidate cytidylyltransferase catalyzes the conversion of PA into CDP-diacylglycerol. Fifth, CDP-diacylglycerol--glycerol-3-phosphate 3-phosphatidyltransferase synthesizes phosphatidylglycerophosphate (PGP). Sixth, phosphatidylglycerophosphatase and protein-tyrosine phosphatase dephosphorylates PGP to form phosphatidylglycerol (PG). Last, cardiolipin synthase catalyzes the synthesis of cardiolipin by transferring a phosphatidyl group from a second CDP-diacylglycerol to PG. It requires a divalent metal cation cofactor.

Reactions among these elements
1. Cytidine triphosphate + PA(20:4(5Z,8Z,11Z,14Z)/16:0) => Pyrophosphate + CDP-DG(20:4(5Z,8Z,11Z,14Z)/16:0); catalyst: Phosphatidate cytidylyltransferase 2 (Cds2)
2. Dihydroxyacetone phosphate + NADH => Glycerol 3-phosphate + NAD; catalyst: Glycerol-3-phosphate dehydrogenase [NAD(+)], cytoplasmic (Gpd1)
3. CDP-DG(20:4(5Z,8Z,11Z,14Z)/16:0) + Glycerol 3-phosphate => PGP(20:4(5Z,8Z,11Z,14Z)/16:0) + Cytidine monophosphate; catalyst: CDP-diacylglycerol--glycerol-3-phosphate 3-phosphatidyltransferase, mitochondrial (Pgs1)
4. Arachidonyl-CoA + Glycerol 3-phosphate => Coenzyme A + LysoPA(20:4(5Z,8Z,11Z,14Z)/0:0); catalyst: Glycerol-3-phosphate acyltransferase (Gpam)

Proteins
Glycerol-3-phosphate dehydrogenase [NAD(+)], cytoplasmic (Gpd1, P13707); Glycerol-3-phosphate dehydrogenase [NAD(+)], cytoplasmic (Gpd1, Q5DTS5); 1-Acyl-sn-glycerol-3-phosphate acyltransferase epsilon (Agpat5, Q9D1E8); 1-acyl-sn-glycerol-3-phosphate acyltransferase epsilon (Agpat5, Q8CGN6); Phosphatidate cytidylyltransferase 2 (Cds2, Q99L43); Phosphatidate cytidylyltransferase 2 (Cds2, Q6NSU1); CDP-diacylglycerol--glycerol-3-phosphate 3-phosphatidyltransferase, mitochondrial (Pgs1, Q8BHF7); CDP-diacylglycerol--glycerol-3-phosphate 3-phosphatidyltransferase, mitochondrial (Pgs1, Q8R4R7); Phosphatidylglycerophosphatase and protein-tyrosine phosphatase 1 (Ptpmt1, Q66GT5); Phosphatidylglycerophosphatase and protein-tyrosine phosphatase 1 (Ptpmt1, Q9D622); Glycerol-3-phosphate acyltransferase; Cardiolipin synthase

Genes in the diagram
Gpam, Crls1

Metabolites
Arachidonyl-CoA; CDP-DG(20:4(5Z,8Z,11Z,14Z)/16:0); Coenzyme A; Cytidine monophosphate; Cytidine triphosphate; Dihydroxyacetone phosphate; Glycerol 3-phosphate; Hydrogen Ion; LysoPA(20:4(5Z,8Z,11Z,14Z)/0:0); NAD; NADH; PA(20:4(5Z,8Z,11Z,14Z)/16:0); PG(16:0/16:0); PGP(20:4(5Z,8Z,11Z,14Z)/16:0); Phosphate; Pyrophosphate; Water

References
PMID 3027100, PMID 3755721, PMID 3015943, PMID 1721057, PMID 16682971, PMID 16141072